A KEGG organism pathway
Organism: Chlamydia trachomatis Ia/SotonIa3 (Prokaryotes > Bacteria > Chlamydiota > Chlamydia)
Derived from the reference map by orthology, which does not show that the pathway is active here.

[Reactions]
N-Acetyl-alpha-D-glucosamine 1-phosphate => UDP-N-acetyl-alpha-D-glucosamine. UTP + N-Acetyl-alpha-D-glucosamine 1-phosphate <=> Diphosphate + UDP-N-acetyl-alpha-D-glucosamine (R00416, EC 2.7.7.23). Catalysed by bifunctional UDP-N-acetylglucosamine pyrophosphorylase / glucosamine-1-phosphate N-acetyltransferase: SOTONIA3_00668.

[Other genes on the map]
SOTONIA3_00306: phosphoglucomutase [K01840; EC 5.4.2.8]

The pathway described above: O-Antigen nucleotide sugar biosynthesis - Chlamydia trachomatis Ia/SotonIa3
KEGG pathway ctrj00541
Class: Metabolism > Glycan biosynthesis and metabolism
